# Peptidoglycan biosynthesis - Winogradskyella sp. J14-2
KEGG pathway wij00550
Organism: Winogradskyella sp. J14-2 (Prokaryotes > Bacteria > Bacteroidota > Winogradskyella)
The steps and any description are KEGG's general ones. This genome's genes are matched to them by orthology.
Class: Metabolism > Glycan biosynthesis and metabolism

[Reactions]
  UDP-N-acetyl-alpha-D-glucosamine => UDP-N-acetyl-3-(1-carboxyvinyl)-D-glucosamine. Phosphoenolpyruvate + UDP-N-acetyl-alpha-D-glucosamine <=> UDP-N-acetyl-3-(1-carboxyvinyl)-D-glucosamine + Orthophosphate (R00660, EC 2.5.1.7). Catalysed by UDP-N-acetylglucosamine 1-carboxyvinyltransferase: BWZ20_14475.
  UDP-N-acetyl-3-(1-carboxyvinyl)-D-glucosamine => UDP-N-acetylmuramate. UDP-N-acetylmuramate + NAD+ <=> UDP-N-acetyl-3-(1-carboxyvinyl)-D-glucosamine + NADH + H+ (R03191, EC 1.3.1.98). Catalysed by UDP-N-acetylmuramate dehydrogenase: BWZ20_05790.
  UDP-N-acetylmuramate => UDP-N-acetylmuramoyl-L-alanine. ATP + UDP-N-acetylmuramate + L-Alanine <=> ADP + Orthophosphate + UDP-N-acetylmuramoyl-L-alanine (R03193, EC 6.3.2.8). Catalysed by UDP-N-acetylmuramate--alanine ligase: BWZ20_06435.
  UDP-N-acetylmuramoyl-L-alanine => UDP-N-acetylmuramoyl-L-alanyl-D-glutamate. ATP + UDP-N-acetylmuramoyl-L-alanine + D-Glutamate <=> ADP + Orthophosphate + UDP-N-acetylmuramoyl-L-alanyl-D-glutamate (R02783, EC 6.3.2.9). Catalysed by UDP-N-acetylmuramoylalanine--D-glutamate ligase: BWZ20_06450.
  UDP-N-acetylmuramoyl-L-alanyl-gamma-D-glutamyl-L-lysine + D-Alanyl-D-alanine => UDPMurNAc(oyl-L-Ala-D-gamma-Glu-L-Lys-D-Ala-D-Ala). ATP + UDP-N-acetylmuramoyl-L-alanyl-gamma-D-glutamyl-L-lysine + D-Alanyl-D-alanine <=> ADP + Orthophosphate + UDPMurNAc(oyl-L-Ala-D-gamma-Glu-L-Lys-D-Ala-D-Ala) (R04573, EC 6.3.2.10). Catalysed by UDP-N-acetylmuramoyl-tripeptide--D-alanyl-D-alanine ligase: BWZ20_11795.
  UDPMurNAc(oyl-L-Ala-D-gamma-Glu-L-Lys-D-Ala-D-Ala) + di-trans,poly-cis-Undecaprenyl phosphate => MurAc(oyl-L-Ala-D-gamma-Glu-L-Lys-D-Ala-D-Ala)-diphospho-undecaprenol. UDPMurNAc(oyl-L-Ala-D-gamma-Glu-L-Lys-D-Ala-D-Ala) + di-trans,poly-cis-Undecaprenyl phosphate <=> UMP + MurAc(oyl-L-Ala-D-gamma-Glu-L-Lys-D-Ala-D-Ala)-diphospho-undecaprenol (R05629, EC 2.7.8.13). Catalysed by phospho-N-acetylmuramoyl-pentapeptide-transferase: BWZ20_06455.
  MurAc(oyl-L-Ala-D-gamma-Glu-L-Lys-D-Ala-D-Ala)-diphospho-undecaprenol => Undecaprenyl-diphospho-N-acetylmuramoyl-(N-acetylglucosamine)-L-alanyl-gamma-D-glutamyl-L-lysyl-D-alanyl-D-alanine. MurAc(oyl-L-Ala-D-gamma-Glu-L-Lys-D-Ala-D-Ala)-diphospho-undecaprenol + UDP-N-acetyl-alpha-D-glucosamine <=> Undecaprenyl-diphospho-N-acetylmuramoyl-(N-acetylglucosamine)-L-alanyl-gamma-D-glutamyl-L-lysyl-D-alanyl-D-alanine + UDP (R05662, EC 2.4.1.227). Catalysed by UDP-N-acetylglucosamine--N-acetylmuramyl-(pentapeptide) pyrophosphoryl-undecaprenol N-acetylglucosamine transferase: BWZ20_06440.
  UDP-N-acetylmuramoyl-L-alanyl-D-glutamate => UDP-N-acetylmuramoyl-L-alanyl-gamma-D-glutamyl-meso-2,6-diaminopimelate. ATP + UDP-N-acetylmuramoyl-L-alanyl-D-glutamate + meso-2,6-Diaminoheptanedioate <=> ADP + Orthophosphate + UDP-N-acetylmuramoyl-L-alanyl-gamma-D-glutamyl-meso-2,6-diaminopimelate (R02788, EC 6.3.2.13). Catalysed by UDP-N-acetylmuramoyl-L-alanyl-D-glutamate--2,6-diaminopimelate ligase: BWZ20_06460.
  UDP-N-acetylmuramoyl-L-alanyl-gamma-D-glutamyl-meso-2,6-diaminopimelate + D-Alanyl-D-alanine => UDP-N-acetylmuramoyl-L-alanyl-D-glutamyl-6-carboxy-L-lysyl-D-alanyl-D-alanine. ATP + UDP-N-acetylmuramoyl-L-alanyl-gamma-D-glutamyl-meso-2,6-diaminopimelate + D-Alanyl-D-alanine <=> ADP + Orthophosphate + UDP-N-acetylmuramoyl-L-alanyl-D-glutamyl-6-carboxy-L-lysyl-D-alanyl-D-alanine (R04617, EC 6.3.2.10). Catalysed by UDP-N-acetylmuramoyl-tripeptide--D-alanyl-D-alanine ligase: BWZ20_11795.
  UDP-N-acetylmuramoyl-L-alanyl-D-glutamyl-6-carboxy-L-lysyl-D-alanyl-D-alanine + di-trans,poly-cis-Undecaprenyl phosphate => Undecaprenyl-diphospho-N-acetylmuramoyl-L-alanyl-D-glutamyl-meso-2,6-diaminopimeloyl-D-alanyl-D-alanine. UDP-N-acetylmuramoyl-L-alanyl-D-glutamyl-6-carboxy-L-lysyl-D-alanyl-D-alanine + di-trans,poly-cis-Undecaprenyl phosphate <=> UMP + Undecaprenyl-diphospho-N-acetylmuramoyl-L-alanyl-D-glutamyl-meso-2,6-diaminopimeloyl-D-alanyl-D-alanine (R05630, EC 2.7.8.13). Catalysed by phospho-N-acetylmuramoyl-pentapeptide-transferase: BWZ20_06455.
  Undecaprenyl-diphospho-N-acetylmuramoyl-L-alanyl-D-glutamyl-meso-2,6-diaminopimeloyl-D-alanyl-D-alanine => Undecaprenyl-diphospho-N-acetylmuramoyl-(N-acetylglucosamine)-L-alanyl-D-glutamyl-meso-2,6-diaminopimeloyl-D-alanyl-D-alanine. Undecaprenyl-diphospho-N-acetylmuramoyl-L-alanyl-D-glutamyl-meso-2,6-diaminopimeloyl-D-alanyl-D-alanine + UDP-N-acetyl-alpha-D-glucosamine <=> Undecaprenyl-diphospho-N-acetylmuramoyl-(N-acetylglucosamine)-L-alanyl-D-glutamyl-meso-2,6-diaminopimeloyl-D-alanyl-D-alanine + UDP (R05032, EC 2.4.1.227). Catalysed by UDP-N-acetylglucosamine--N-acetylmuramyl-(pentapeptide) pyrophosphoryl-undecaprenol N-acetylglucosamine transferase: BWZ20_06440.
  UDP-N-acetyl-3-(1-carboxyvinyl)-D-glucosamine => UDP-N-acetylmuramate. UDP-N-acetylmuramate + NADP+ <=> UDP-N-acetyl-3-(1-carboxyvinyl)-D-glucosamine + NADPH + H+ (R03192, EC 1.3.1.98). Catalysed by UDP-N-acetylmuramate dehydrogenase: BWZ20_05790.
  D-Alanine <=> D-Alanyl-D-alanine. ATP + 2 D-Alanine <=> ADP + Orthophosphate + D-Alanyl-D-alanine (R01150, EC 6.3.2.4). Catalysed by D-alanine-D-alanine ligase: BWZ20_05375.
  trans,trans-Farnesyl diphosphate => di-trans,poly-cis-Undecaprenyl diphosphate. trans,trans-Farnesyl diphosphate + 8 Isopentenyl diphosphate <=> di-trans,poly-cis-Undecaprenyl diphosphate + 8 Diphosphate (R06447, EC 2.5.1.31). Catalysed by undecaprenyl diphosphate synthase: BWZ20_10875.
  di-trans,poly-cis-Undecaprenyl diphosphate => di-trans,poly-cis-Undecaprenyl phosphate. di-trans,poly-cis-Undecaprenyl diphosphate + H2O <=> di-trans,poly-cis-Undecaprenyl phosphate + Orthophosphate (R05627, EC 3.6.1.27). Catalysed by undecaprenyl-diphosphatase: BWZ20_07435; undecaprenyl-diphosphatase: BWZ20_04365.

[Other genes on the map]
  BWZ20_09595: penicillin-binding protein [K05366; EC 2.4.99.28, 3.4.16.4]
  BWZ20_08305: penicillin-binding protein 1C [K05367; EC 2.4.99.28]
  BWZ20_05755: penicillin-binding protein 2 [K05515; EC 3.4.16.4]
  BWZ20_06465: penicillin-binding protein [K03587; EC 3.4.16.4]
  BWZ20_14800: D-alanyl-D-alanine carboxypeptidase [K07260; EC 3.4.17.14]
